GCA_000742135.1 (dienerlab/2026_strain_course): ubiquinol-7 biosynthesis (prokaryotic)
Organism: an organism or community that the file does not name
12 reactions and 3 genes.

1. rxn03391 (rxn03391_c0), EC 2.1.1.201
   S-Adenosyl-L-methionine + 2-Hexaprenyl-6-methoxy-1,4-benzoquinone => H+ + S-Adenosyl-homocysteine + 2-Hexaprenyl-3-methyl-6-methoxy-1,4-benzoquinone  (cytosol)
   Genes: KN046818_1_4811
   KEGG R04983; MetaNetX MNXR109269

2. S-adenosyl-L-methionine:3-(all-trans-octaprenyl)benzene-1,2-diol 2-O-methyltransferase (rxn03395_c0), EC 2.1.1.222
   S-Adenosyl-L-methionine + 2-Octaprenyl-6-hydroxyphenol <=> H+ + S-Adenosyl-homocysteine + 2-Octaprenyl-6-methoxyphenol  (cytosol)
   Genes: KN046818_1_3958
   KEGG R04988; MetaNetX MNXR102170

3. S-adenosyl-L-methionine:2-nonaprenyl-3-methyl-5-hydroxy-6-methoxy-1,4-benzoquinone 3-O-methyltransferase (rxn05003_c0), EC 2.1.1.64
   S-Adenosyl-L-methionine + 3-Demethylubiquinone-9 <=> S-Adenosyl-homocysteine + Ubiquinone-9  (cytosol)
   Genes: KN046818_1_3958
   KEGG R07235; MetaNetX MNXR110921

4. 5-demethylubiquinone-8 methyltransferase (rxn08353_c0), EC 2.1.1.64
   S-Adenosyl-L-methionine + 2-Octaprenyl-3-methyl-5-hydroxy-6-methoxy-1,4-benzoquinol <=> H+ + S-Adenosyl-homocysteine + Ubiquinol-8  (cytosol)
   Genes: KN046818_1_3958
   MetaNetX MNXR97527

5. 3-demethylubiquinone-9 3-o-methyltransferase (rxn11946_c0), EC 2.1.1.64
   S-Adenosyl-L-methionine + 2-Octaprenyl-3-methyl-5-hydroxy-6-methoxy-1,4-benzoquinone <=> H+ + S-Adenosyl-homocysteine + Ubiquinone-8  (cytosol)
   Genes: KN046818_1_3958
   KEGG R05614; MetaNetX MNXR109714

6. S-adenosyl-L-methionine:3-polyprenylcatechol 1-O-methyltransferase (rxn14029_c0), EC 2.1.1.222
   S-Adenosyl-L-methionine + 3-Polyprenylcatechol <=> H+ + S-Adenosyl-homocysteine + 2-Polyprenyl-6-methoxyphenol  (cytosol)
   Genes: KN046818_1_3958

7. R08781 (rxn15785_c0), EC 2.1.1.64
   S-Adenosyl-L-methionine + 2-Polyprenyl-3-methyl-5-hydroxy-6-methoxy-1,4-benzoquinone <=> H+ + S-Adenosyl-homocysteine + Q  (cytosol)
   Genes: KN046818_1_3958

8. rxn03397_c0, EC 2.1.1.201
   S-Adenosyl-L-methionine + 2-Octaprenyl-6-methoxy-1,4-benzoquinone => H+ + S-Adenosyl-homocysteine + 2-Octaprenyl-3-methyl-6-methoxy-1,4-benzoquinone  (cytosol)
   Genes: KN046818_1_4811
   KEGG R04990; MetaNetX MNXR105158

9. rxn03894 (rxn03894_c0), EC 2.5.1.39
   4-Hydroxybenzoate + all-trans-Hexaprenyl diphosphate => PPi + H+ + 3-Hexaprenyl-4-hydroxybenzoate  (cytosol)
   Genes: KN046818_1_314
   KEGG R05616; MetaNetX MNXR100569

10. solanesyl-diphosphate:4-hydroxybenzoate nonaprenyltransferase (rxn05034_c0), EC 2.5.1.39
   4-Hydroxybenzoate + Solanesyl diphosphate => PPi + H+ + Nonaprenyl-4-hydroxybenzoate  (cytosol)
   Genes: KN046818_1_314
   KEGG R07273; MetaNetX MNXR110956

11. 2-Octaprenyl-6-methoxy-benzoquinol methylase (rxn09039_c0), EC 2.1.1.201
   S-Adenosyl-L-methionine + 2-Octaprenyl-6-methoxy-1,4-benzoquinol => H+ + S-Adenosyl-homocysteine + 2-Octaprenyl3-methyl-6-methoxy- 1,4-benzoquinol  (cytosol)
   Genes: KN046818_1_4811

12. R08774 (rxn15783_c0), EC 2.1.1.201
   S-Adenosyl-L-methionine + 2-Polyprenyl-6-methoxy-1,4-benzoquinone => H+ + S-Adenosyl-homocysteine + 2-Polyprenyl-3-methyl-6-methoxy-1,4-benzoquinone  (cytosol)
   Genes: KN046818_1_4811